AGORA 1.03 Fusobacterium sp. 4_8: Transport, extracellular
Organism: Fusobacterium sp. 4_8
125 reactions and 80 genes.

reaction | equation | compartment | EC | gene rule | PMID
15DAPt: 1,5-Diaminopentane (cadaverine) export | 1,5-Diaminopentane [cytosol] → 1,5-Diaminopentane [extracellular space] | several | - | - | -
26DAPt2r: meso-2,6-Diaminoheptanedioate transport via proton symport, reversible | meso-2,6-Diaminoheptanedioate [extracellular space] + H+ [extracellular space] ⇌ meso-2,6-Diaminoheptanedioate [cytosol] + H+ [cytosol] | several | - | - | -
3MOPt2r: 3-Methyl-2-oxopentanoate transport via proton symport reversible | 3-methyl-2-oxopentanoate [extracellular space] + H+ [extracellular space] ⇌ 3-methyl-2-oxopentanoate [cytosol] + H+ [cytosol] | several | - | - | -
ACACt2: Acetoacetate Transport via Proton Symport | acetoacetate [extracellular space] + H+ [extracellular space] ⇌ acetoacetate [cytosol] + H+ [cytosol] | several | - | 469607.5.peg.348 | -
ACGApts: N-Acetyl-D-glucosamine transport via PEP:Pyr PTS | N-acetyl-D-glucosamine [extracellular space] + Phosphoenolpyruvate [cytosol] → N-acetyl-D-glucosamine 6-phosphate(2-) [cytosol] + pyruvate [cytosol] | several | - | 469607.5.peg.1900 and (469607.5.peg.156 or 469607.5.peg.143) and 469607.5.peg.144 and 469607.5.peg.1900 | -
PYRt2r: Transport of Pyruvate Reversible via Proton Symport | H+ [extracellular space] + pyruvate [extracellular space] ⇌ H+ [cytosol] + pyruvate [cytosol] | several | - | - | -
ACt2r: Acetate Reversible Transport via Proton Symport | acetate [extracellular space] + H+ [extracellular space] ⇌ acetate [cytosol] + H+ [cytosol] | several | - | - | -
ALAASPabc: L-alanyl-L-aspartate transport via ABC system | L-alanyl-L-aspartate [extracellular space] + ATP [cytosol] + H2O [cytosol] → ADP [cytosol] + L-alanyl-L-aspartate [cytosol] + H+ [cytosol] + phosphate [cytosol] | several | - | (469607.5.peg.688 or 469607.5.peg.1017 or 469607.5.peg.524) or (469607.5.peg.691 or 469607.5.peg.521 or 469607.5.peg.1844) or (469607.5.peg.478 or 469607.5.peg.1847 or 469607.5.peg.1872 or 469607.5.peg.1326 or 469607.5.peg.720) or (469607.5.peg.1843 or 469607.5.peg.1328) or 469607.5.peg.1845 | -
ALAGLNabc: L-alanyl-L-glutamine transport via ABC system | L-alanyl-L-glutamine [extracellular space] + ATP [cytosol] + H2O [cytosol] → ADP [cytosol] + L-alanyl-L-glutamine [cytosol] + H+ [cytosol] + phosphate [cytosol] | several | - | (469607.5.peg.688 or 469607.5.peg.1017 or 469607.5.peg.524) or (469607.5.peg.691 or 469607.5.peg.521 or 469607.5.peg.1844) or (469607.5.peg.478 or 469607.5.peg.1847 or 469607.5.peg.1872 or 469607.5.peg.1326 or 469607.5.peg.720) or (469607.5.peg.1843 or 469607.5.peg.1328) or 469607.5.peg.1845 | -
ALAGLUabc: L-alanyl-L-glutamate transport via ABC system | L-alanyl-L-glutamate [extracellular space] + ATP [cytosol] + H2O [cytosol] → ADP [cytosol] + L-alanyl-L-glutamate [cytosol] + H+ [cytosol] + phosphate [cytosol] | several | - | (469607.5.peg.688 or 469607.5.peg.1017 or 469607.5.peg.524) or (469607.5.peg.691 or 469607.5.peg.521 or 469607.5.peg.1844) or (469607.5.peg.478 or 469607.5.peg.1847 or 469607.5.peg.1872 or 469607.5.peg.1326 or 469607.5.peg.720) or (469607.5.peg.1843 or 469607.5.peg.1328) or 469607.5.peg.1845 | -
ALAGLYabc: L-alanylglycine transport via ABC system | L-alanylglycine [extracellular space] + ATP [cytosol] + H2O [cytosol] → ADP [cytosol] + L-alanylglycine [cytosol] + H+ [cytosol] + phosphate [cytosol] | several | - | (469607.5.peg.688 or 469607.5.peg.1017 or 469607.5.peg.524) or (469607.5.peg.691 or 469607.5.peg.521 or 469607.5.peg.1844) or (469607.5.peg.478 or 469607.5.peg.1847 or 469607.5.peg.1872 or 469607.5.peg.1326 or 469607.5.peg.720) or (469607.5.peg.1843 or 469607.5.peg.1328) or 469607.5.peg.1845 | -
ALAHISabc: L-alanyl-L-histidine transport via ABC system | L-alanyl-L-histidine [extracellular space] + ATP [cytosol] + H2O [cytosol] → ADP [cytosol] + L-alanyl-L-histidine [cytosol] + H+ [cytosol] + phosphate [cytosol] | several | - | (469607.5.peg.688 or 469607.5.peg.1017 or 469607.5.peg.524) or (469607.5.peg.691 or 469607.5.peg.521 or 469607.5.peg.1844) or (469607.5.peg.478 or 469607.5.peg.1847 or 469607.5.peg.1872 or 469607.5.peg.1326 or 469607.5.peg.720) or (469607.5.peg.1843 or 469607.5.peg.1328) or 469607.5.peg.1845 | -
ALALEUabc: L-alanyl-L-leucine transport via ABC system | L-alanyl-L-leucine [extracellular space] + ATP [cytosol] + H2O [cytosol] → ADP [cytosol] + L-alanyl-L-leucine [cytosol] + H+ [cytosol] + phosphate [cytosol] | several | - | (469607.5.peg.688 or 469607.5.peg.1017 or 469607.5.peg.524) or (469607.5.peg.691 or 469607.5.peg.521 or 469607.5.peg.1844) or (469607.5.peg.478 or 469607.5.peg.1847 or 469607.5.peg.1872 or 469607.5.peg.1326 or 469607.5.peg.720) or (469607.5.peg.1843 or 469607.5.peg.1328) or 469607.5.peg.1845 | -
ALATHRabc: L-alanyl-L-threonine transport via ABC system | L-alanyl-L-threonine [extracellular space] + ATP [cytosol] + H2O [cytosol] → ADP [cytosol] + L-alanyl-L-threonine [cytosol] + H+ [cytosol] + phosphate [cytosol] | several | - | (469607.5.peg.688 or 469607.5.peg.1017 or 469607.5.peg.524) or (469607.5.peg.691 or 469607.5.peg.521 or 469607.5.peg.1844) or (469607.5.peg.478 or 469607.5.peg.1847 or 469607.5.peg.1872 or 469607.5.peg.1326 or 469607.5.peg.720) or (469607.5.peg.1843 or 469607.5.peg.1328) or 469607.5.peg.1845 | -
ALAt2r: L-Alanine Reversible Transport via Proton Symport | L-alanine [extracellular space] + H+ [extracellular space] ⇌ L-alanine [cytosol] + H+ [cytosol] | several | - | - | -
ARBTpts: arbutin transport via PEP:Pyr PTS | Arbutin [extracellular space] + Phosphoenolpyruvate [cytosol] → Arbutin 6-phosphate [cytosol] + pyruvate [cytosol] | several | - | (469607.5.peg.156 or 469607.5.peg.143) and 469607.5.peg.144 | -
ARGt2: L arginine transport in via proton symport | L-argininium(1+) [extracellular space] + H+ [extracellular space] → L-argininium(1+) [cytosol] + H+ [cytosol] | several | - | - | -
r1667: Y+Lat2 Utilized Transport | L-argininium(1+) [extracellular space] + Ornithine [cytosol] ⇌ L-argininium(1+) [cytosol] + Ornithine [extracellular space] | several | - | 469607.5.peg.1644 or 469607.5.peg.19 or 469607.5.peg.1659 | -
ASNt2r: L-asparagine reversible transport via proton symport | L-asparagine [extracellular space] + H+ [extracellular space] ⇌ L-asparagine [cytosol] + H+ [cytosol] | several | - | - | -
ASPt2r: L-aspartate reversible transport via proton symport | L-aspartate(1-) [extracellular space] + H+ [extracellular space] ⇌ L-aspartate(1-) [cytosol] + H+ [cytosol] | several | - | - | -
BTOHt2r: Butanol transport via proton symport, reversible | butanol [extracellular space] + H+ [extracellular space] ⇌ butanol [cytosol] + H+ [cytosol] | several | - | - | -
BUTt2r: Butyrate Transport via Proton Symport, Reversible | butyrate [extracellular space] + H+ [extracellular space] ⇌ butyrate [cytosol] + H+ [cytosol] | several | - | 469607.5.peg.348 | -
CAt4i: Calcium transport via proton antiport, irreversible | calcium(2+) [extracellular space] + H+ [cytosol] → calcium(2+) [cytosol] + H+ [extracellular space] | several | - | - | -
CD2abc1: cadmium transport out via ABC system | ATP [cytosol] + Cadmium [cytosol] + H2O [cytosol] → ADP [cytosol] + Cadmium [extracellular space] + H+ [cytosol] + phosphate [cytosol] | several | 3.6.3.3, 3.6.3.46 | 469607.5.peg.1677 or 469607.5.peg.844 or 469607.5.peg.1676 | -
CGLYabc: L-cysteinylglycine transport via ABC system | ATP [cytosol] + L-cysteinylglycine [extracellular space] + H2O [cytosol] → ADP [cytosol] + L-cysteinylglycine [cytosol] + H+ [cytosol] + phosphate [cytosol] | several | - | (469607.5.peg.688 or 469607.5.peg.1017 or 469607.5.peg.524) or (469607.5.peg.691 or 469607.5.peg.521 or 469607.5.peg.1844) or (469607.5.peg.478 or 469607.5.peg.1847 or 469607.5.peg.1872 or 469607.5.peg.1326 or 469607.5.peg.720) or (469607.5.peg.1843 or 469607.5.peg.1328) or 469607.5.peg.1845 | -
CO2t: CO2 Transporter via Diffusion | CO2 [extracellular space] ⇌ CO2 [cytosol] | several | - | - | -
COBALTt5: cobalt transport in/out via permease (no H+) | Co2+ [cytosol] ⇌ Co2+ [extracellular space] | several | - | 469607.5.peg.571 | -
CRO4t3: chromate transport out via proton antiport | chromate [cytosol] + H+ [extracellular space] ⇌ chromate [extracellular space] + H+ [cytosol] | several | - | 469607.5.peg.873 or 469607.5.peg.872 | -
CYSt2r: L-cysteine reversible transport via proton symport | L-cysteine [extracellular space] + H+ [extracellular space] ⇌ L-cysteine [cytosol] + H+ [cytosol] | several | - | - | -
DDCAt: Fatty acid (dodecanoate) transport via facilitated irreversible diffusion | laurate [extracellular space] ⇌ laurate [cytosol] | several | - | - | -
DRIBabc: Deoxyribose transport via ABC system | ATP [cytosol] + 2-deoxy-D-ribose [extracellular space] + H2O [cytosol] → ADP [cytosol] + 2-deoxy-D-ribose [cytosol] + H+ [cytosol] + phosphate [cytosol] | several | - | 469607.5.peg.315 | -
D_LACt2: D-Lactate Transport via Proton Symport | H+ [extracellular space] + (R)-lactate [extracellular space] ⇌ H+ [cytosol] + (R)-lactate [cytosol] | several | - | - | -
ETHAt2: Ethanolamine transport in via proton symport | etha [extracellular space] + H+ [extracellular space] → Ethanolamine [cytosol] + H+ [cytosol] | several | - | 469607.5.peg.87 | -
FE2abc: iron (II) transport via ABC system | ATP [cytosol] + Fe2+ [extracellular space] + H2O [cytosol] → ADP [cytosol] + Fe2+ [cytosol] + H+ [cytosol] + phosphate [cytosol] | several | - | 469607.5.peg.1404 | -
FE3abc: iron (III) transport via ABC system | ATP [cytosol] + Fe3+ [extracellular space] + H2O [cytosol] → ADP [cytosol] + Fe3+ [cytosol] + H+ [cytosol] + phosphate [cytosol] | several | 3.6.3.30 | - | -
FEDCabc: iron (III) dicitrate transport via ABC system | ATP [cytosol] + 2 Citrate [extracellular space] + Fe3+ [extracellular space] + H2O [cytosol] → ADP [cytosol] + 2 Citrate [cytosol] + Fe3+ [cytosol] + H+ [cytosol] + phosphate [cytosol] | several | - | 469607.5.peg.518 or 469607.5.peg.517 | -
FOLt: Folate transport via proton simport | Folate [extracellular space] + H+ [extracellular space] ⇌ Folate [cytosol] + H+ [cytosol] | several | - | - | -
FORt2r: formate transport in via proton symport | Formate [extracellular space] + H+ [extracellular space] ⇌ Formate [cytosol] + H+ [cytosol] | several | - | - | -
FRUpts: D-fructose transport via PEP:Pyr PTS | D-Fructose [extracellular space] + Phosphoenolpyruvate [cytosol] → D-Fructose 1-phosphate [cytosol] + pyruvate [cytosol] | several | - | (469607.5.peg.156 or 469607.5.peg.143) and 469607.5.peg.144 and 469607.5.peg.1627 and 469607.5.peg.1627 and 469607.5.peg.1627 | -
GALTpts: Galactitol transport via PEP:Pyr PTS | galactitol [extracellular space] + Phosphoenolpyruvate [cytosol] → Galactitol 1-phosphate [cytosol] + pyruvate [cytosol] | several | - | (469607.5.peg.156 or 469607.5.peg.143) and 469607.5.peg.144 | -
GALabc: D-galactose transport via ABC system | ATP [cytosol] + D-Galactose [extracellular space] + H2O [cytosol] → ADP [cytosol] + D-Galactose [cytosol] + H+ [cytosol] + phosphate [cytosol] | several | 3.6.3.17 | 469607.5.peg.1315 and 469607.5.peg.1314 and 469607.5.peg.1313 | -
GAMpts: D-glucosamine transport via PEP:Pyr PTS | D-Glucosamine [extracellular space] + Phosphoenolpyruvate [cytosol] → D-Glucosamine 6-phosphate [cytosol] + pyruvate [cytosol] | several | - | (469607.5.peg.156 or 469607.5.peg.143) and 469607.5.peg.144 | -
GCALDt: Glycoaldehydye reversible transport | glycolaldehyde [extracellular space] ⇌ glycolaldehyde [cytosol] | several | - | - | -
GLCpts: D-glucose transport via PEP:Pyr PTS | D-glucose [extracellular space] + Phosphoenolpyruvate [cytosol] → D-Glucose 6-phosphate [cytosol] + pyruvate [cytosol] | several | - | (469607.5.peg.156 or 469607.5.peg.143) and 469607.5.peg.144 | -
GLNt4: Transport of L-Glutamine  via Sodium Symport, Reversible | L-glutamine [extracellular space] + Sodium [extracellular space] → L-glutamine [cytosol] + Sodium [cytosol] | several | - | 469607.5.peg.1642 | -
GLUABUTt7: 4-aminobutyrate/glutamate antiport | 4-Aminobutanoate [cytosol] + L-glutamate(1-) [extracellular space] ⇌ 4-Aminobutanoate [extracellular space] + L-glutamate(1-) [cytosol] | several | - | 469607.5.peg.1009 | -
GLUt2r: L-glutamate transport via proton symport, reversible | L-glutamate(1-) [extracellular space] + H+ [extracellular space] ⇌ L-glutamate(1-) [cytosol] + H+ [cytosol] | several | - | 469607.5.peg.1202 or 469607.5.peg.2064 | -
GLUTARt2r: Glutarate transport via proton symport, reversible | Glutarate [extracellular space] + H+ [extracellular space] ⇌ Glutarate [cytosol] + H+ [cytosol] | several | - | - | -
GLYASNabc: Glycyl-L-asparagine transport via ABC system | ATP [cytosol] + Glycyl-L-asparagine [extracellular space] + H2O [cytosol] → ADP [cytosol] + Glycyl-L-asparagine [cytosol] + H+ [cytosol] + phosphate [cytosol] | several | - | (469607.5.peg.688 or 469607.5.peg.1017 or 469607.5.peg.524) or (469607.5.peg.691 or 469607.5.peg.521 or 469607.5.peg.1844) or (469607.5.peg.478 or 469607.5.peg.1847 or 469607.5.peg.1872 or 469607.5.peg.1326 or 469607.5.peg.720) or (469607.5.peg.1843 or 469607.5.peg.1328) or 469607.5.peg.1845 | -
GLYASPabc: Glycyl-L-aspartate transport via ABC system | ATP [cytosol] + Glycyl-L-aspartate [extracellular space] + H2O [cytosol] → ADP [cytosol] + Glycyl-L-aspartate [cytosol] + H+ [cytosol] + phosphate [cytosol] | several | - | (469607.5.peg.688 or 469607.5.peg.1017 or 469607.5.peg.524) or (469607.5.peg.691 or 469607.5.peg.521 or 469607.5.peg.1844) or (469607.5.peg.478 or 469607.5.peg.1847 or 469607.5.peg.1872 or 469607.5.peg.1326 or 469607.5.peg.720) or (469607.5.peg.1843 or 469607.5.peg.1328) or 469607.5.peg.1845 | -
GLYCYSabc: Gly-Cys ABC transporter | ATP [cytosol] + Gly-Cys [extracellular space] + H2O [cytosol] → ADP [cytosol] + Gly-Cys [cytosol] + H+ [cytosol] + phosphate [cytosol] | several | - | (469607.5.peg.688 or 469607.5.peg.1017 or 469607.5.peg.524) or (469607.5.peg.691 or 469607.5.peg.521 or 469607.5.peg.1844) or (469607.5.peg.478 or 469607.5.peg.1847 or 469607.5.peg.1872 or 469607.5.peg.1326 or 469607.5.peg.720) or (469607.5.peg.1843 or 469607.5.peg.1328) or 469607.5.peg.1845 | -
GLYCt: Glycerol Transport via Channel | Glycerol [cytosol] ⇌ Glycerol [extracellular space] | several | - | 469607.5.peg.373 | -
GLYGLNabc: Glycyl-L-glutamine transport via ABC system | ATP [cytosol] + Glycyl-L-glutamine [extracellular space] + H2O [cytosol] → ADP [cytosol] + Glycyl-L-glutamine [cytosol] + H+ [cytosol] + phosphate [cytosol] | several | - | (469607.5.peg.688 or 469607.5.peg.1017 or 469607.5.peg.524) or (469607.5.peg.691 or 469607.5.peg.521 or 469607.5.peg.1844) or (469607.5.peg.478 or 469607.5.peg.1847 or 469607.5.peg.1872 or 469607.5.peg.1326 or 469607.5.peg.720) or (469607.5.peg.1843 or 469607.5.peg.1328) or 469607.5.peg.1845 | -
GLYGLUabc: Glycyl-L-glutamate transport via ABC system | ATP [cytosol] + Glycyl-L-glutamate [extracellular space] + H2O [cytosol] → ADP [cytosol] + Glycyl-L-glutamate [cytosol] + H+ [cytosol] + phosphate [cytosol] | several | - | (469607.5.peg.688 or 469607.5.peg.1017 or 469607.5.peg.524) or (469607.5.peg.691 or 469607.5.peg.521 or 469607.5.peg.1844) or (469607.5.peg.478 or 469607.5.peg.1847 or 469607.5.peg.1872 or 469607.5.peg.1326 or 469607.5.peg.720) or (469607.5.peg.1843 or 469607.5.peg.1328) or 469607.5.peg.1845 | -
GLYLEUPEPT1tc: Transport of Glycylleucine by the Apical Pept1 Amino Acid Transporters | Glycylleucine [extracellular space] + H+ [extracellular space] → Glycylleucine [cytosol] + H+ [cytosol] | several | - | (469607.5.peg.688 or 469607.5.peg.1017 or 469607.5.peg.524) or (469607.5.peg.691 or 469607.5.peg.521 or 469607.5.peg.1844) or (469607.5.peg.478 or 469607.5.peg.1847 or 469607.5.peg.1872 or 469607.5.peg.1326 or 469607.5.peg.720) or (469607.5.peg.1843 or 469607.5.peg.1328) or 469607.5.peg.1845 | -
GLYMETabc: Glycyl-L-methionine transport via ABC system | ATP [cytosol] + Glycyl-L-methionine [extracellular space] + H2O [cytosol] → ADP [cytosol] + Glycyl-L-methionine [cytosol] + H+ [cytosol] + phosphate [cytosol] | several | - | (469607.5.peg.688 or 469607.5.peg.1017 or 469607.5.peg.524) or (469607.5.peg.691 or 469607.5.peg.521 or 469607.5.peg.1844) or (469607.5.peg.478 or 469607.5.peg.1847 or 469607.5.peg.1872 or 469607.5.peg.1326 or 469607.5.peg.720) or (469607.5.peg.1843 or 469607.5.peg.1328) or 469607.5.peg.1845 | -
GLYPHEabc: Glycyl-L-phenylalanine transport via ABC system | ATP [cytosol] + Glycylphenylalanine [extracellular space] + H2O [cytosol] → ADP [cytosol] + Glycylphenylalanine [cytosol] + H+ [cytosol] + phosphate [cytosol] | several | - | (469607.5.peg.688 or 469607.5.peg.1017 or 469607.5.peg.524) or (469607.5.peg.691 or 469607.5.peg.521 or 469607.5.peg.1844) or (469607.5.peg.478 or 469607.5.peg.1847 or 469607.5.peg.1872 or 469607.5.peg.1326 or 469607.5.peg.720) or (469607.5.peg.1843 or 469607.5.peg.1328) or 469607.5.peg.1845 | -
GLYPROabc: Glycyl-L-proline transport via ABC system | ATP [cytosol] + Glycylproline [extracellular space] + H2O [cytosol] → ADP [cytosol] + Glycylproline [cytosol] + H+ [cytosol] + phosphate [cytosol] | several | - | (469607.5.peg.688 or 469607.5.peg.1017 or 469607.5.peg.524) or (469607.5.peg.691 or 469607.5.peg.521 or 469607.5.peg.1844) or (469607.5.peg.478 or 469607.5.peg.1847 or 469607.5.peg.1872 or 469607.5.peg.1326 or 469607.5.peg.720) or (469607.5.peg.1843 or 469607.5.peg.1328) or 469607.5.peg.1845 | -
GLYTYRabc: Glycyl-L-tyrosine transport via ABC system | ATP [cytosol] + Glycyl-L-tyrosine [extracellular space] + H2O [cytosol] → ADP [cytosol] + Glycyl-L-tyrosine [cytosol] + H+ [cytosol] + phosphate [cytosol] | several | - | (469607.5.peg.688 or 469607.5.peg.1017 or 469607.5.peg.524) or (469607.5.peg.691 or 469607.5.peg.521 or 469607.5.peg.1844) or (469607.5.peg.478 or 469607.5.peg.1847 or 469607.5.peg.1872 or 469607.5.peg.1326 or 469607.5.peg.720) or (469607.5.peg.1843 or 469607.5.peg.1328) or 469607.5.peg.1845 | -
GLYt4r: glycine reversible transport via sodium symport | Glycine [extracellular space] + Sodium [extracellular space] ⇌ Glycine [cytosol] + Sodium [cytosol] | several | - | 469607.5.peg.176 or 469607.5.peg.567 | -
H2Ot: H2O Transport via Diffusion | H2O [extracellular space] ⇌ H2O [cytosol] | several | - | - | -
H2St: h2s transport (diffusion) | Hydrogen sulfide [extracellular space] ⇌ Hydrogen sulfide [cytosol] | several | - | - | -
HDCAtr: Fatty Acid Transport via Diffusion | Hexadecanoate (n-C16:0) [extracellular space] ⇌ Hexadecanoate (n-C16:0) [cytosol] | several | - | - | -
HEMEti: Heme transport via ABC system | ATP [cytosol] + H2O [cytosol] + Protoheme [extracellular space] → ADP [cytosol] + H+ [cytosol] + Protoheme [cytosol] + phosphate [cytosol] | several | 3.6.3.41 | - | -
HG2abc: Mercury (Hg+2) ABC transporter | ATP [cytosol] + H2O [cytosol] + Hg2+ [cytosol] → ADP [cytosol] + H+ [cytosol] + Hg2+ [extracellular space] + phosphate [cytosol] | several | - | 469607.5.peg.1677 or 469607.5.peg.844 or 469607.5.peg.1676 | -
HISt2r: L-histidine reversible transport via proton symport | H+ [extracellular space] + L-histidine [extracellular space] ⇌ H+ [cytosol] + L-histidine [cytosol] | several | - | - | -
HYXNt: Hypoxanthine Transport | Hypoxanthine [extracellular space] ⇌ Hypoxanthine [cytosol] | several | - | 469607.5.peg.990 | -
ILEabc: L-isoleucine transport via ABC system | ATP [cytosol] + H2O [cytosol] + L-isoleucine [extracellular space] → ADP [cytosol] + H+ [cytosol] + L-isoleucine [cytosol] + phosphate [cytosol] | several | - | 469607.5.peg.1621 or 469607.5.peg.1619 or 469607.5.peg.1617 or 469607.5.peg.1618 or 469607.5.peg.1620 | -
ILEt2r: L-isoleucine reversible transport via proton symport | H+ [extracellular space] + L-isoleucine [extracellular space] ⇌ H+ [cytosol] + L-isoleucine [cytosol] | several | - | 469607.5.peg.1369 or 469607.5.peg.1373 or 469607.5.peg.47 | -
INDOLEt2r: Indole transport via proton symport, reversible | H+ [extracellular space] + Indole [extracellular space] ⇌ H+ [cytosol] + Indole [cytosol] | several | - | - | -
LEUabc: L-leucine transport via ABC system | ATP [cytosol] + H2O [cytosol] + L-leucine [extracellular space] → ADP [cytosol] + H+ [cytosol] + L-leucine [cytosol] + phosphate [cytosol] | several | - | 469607.5.peg.1621 or 469607.5.peg.1619 or 469607.5.peg.1617 or 469607.5.peg.1618 or 469607.5.peg.1620 | -
LEUt2r: L-leucine reversible transport via proton symport | H+ [extracellular space] + L-leucine [extracellular space] ⇌ H+ [cytosol] + L-leucine [cytosol] | several | - | 469607.5.peg.1369 or 469607.5.peg.1373 or 469607.5.peg.47 | -
MALTpts: maltose transport via PEP:Pyr PTS | Maltose [extracellular space] + Phosphoenolpyruvate [cytosol] → Maltose 6-phosphate [cytosol] + pyruvate [cytosol] | several | - | (469607.5.peg.156 or 469607.5.peg.143) and 469607.5.peg.144 | -
MANpts: D-mannose transport via PEP:Pyr PTS | D-Mannose [extracellular space] + Phosphoenolpyruvate [cytosol] → D-Mannose 6-phosphate [cytosol] + pyruvate [cytosol] | several | - | (469607.5.peg.156 or 469607.5.peg.143) and 469607.5.peg.144 | -
METALAabc: L-methionyl-L-alanine transport via ABC system | ATP [cytosol] + H2O [cytosol] + L-methionyl-L-alanine [extracellular space] → ADP [cytosol] + H+ [cytosol] + L-methionyl-L-alanine [cytosol] + phosphate [cytosol] | several | - | (469607.5.peg.688 or 469607.5.peg.1017 or 469607.5.peg.524) or (469607.5.peg.691 or 469607.5.peg.521 or 469607.5.peg.1844) or (469607.5.peg.478 or 469607.5.peg.1847 or 469607.5.peg.1872 or 469607.5.peg.1326 or 469607.5.peg.720) or (469607.5.peg.1843 or 469607.5.peg.1328) or 469607.5.peg.1845 | -
METDabc: D-methionine transport via ABC system | ATP [cytosol] + H2O [cytosol] + D-Methionine [extracellular space] → ADP [cytosol] + H+ [cytosol] + D-Methionine [cytosol] + phosphate [cytosol] | several | - | 469607.5.peg.1250 and 469607.5.peg.1251 | -
METSOX1abc: L-methionine S-oxide transport via ABC system | ATP [cytosol] + H2O [cytosol] + L-Methionine Sulfoxide [extracellular space] → ADP [cytosol] + H+ [cytosol] + L-Methionine Sulfoxide [cytosol] + phosphate [cytosol] | several | - | 469607.5.peg.1250 and 469607.5.peg.1251 | -
METSOXR1r: L-methionine-S-oxide reductase, reversible | L-Methionine Sulfoxide + Reduced thioredoxin ⇌ H2O + L-methionine + Oxidized thioredoxin | cytosol | - | 469607.5.peg.1385 or 469607.5.peg.471 | -
METSOX2abc: L-methionine R-oxide transport via ABC system | ATP [cytosol] + H2O [cytosol] + L-methionine-R-sulfoxide [extracellular space] → ADP [cytosol] + H+ [cytosol] + L-methionine-R-sulfoxide [cytosol] + phosphate [cytosol] | several | - | 469607.5.peg.1250 and 469607.5.peg.1251 | -
METabc: L-methionine transport via ABC system | ATP [cytosol] + H2O [cytosol] + L-methionine [extracellular space] → ADP [cytosol] + H+ [cytosol] + L-methionine [cytosol] + phosphate [cytosol] | several | - | 469607.5.peg.1250 and 469607.5.peg.1251 | -
MK7te: Menaquinone secretion (menaquinone 7) | Menaquinone 7 [extracellular space] → Menaquinone 7 [cytosol] | several | - | - | -
MNLpts: mannitol transport via PEP:Pyr PTS | D-Mannitol [extracellular space] + Phosphoenolpyruvate [cytosol] → D-Mannitol 1-phosphate [cytosol] + pyruvate [cytosol] | several | - | (469607.5.peg.156 or 469607.5.peg.143) and 469607.5.peg.144 | -
MNabc: manganese transport via ABC system | ATP [cytosol] + H2O [cytosol] + Mn2+ [extracellular space] → ADP [cytosol] + H+ [cytosol] + Mn2+ [cytosol] + phosphate [cytosol] | several | 3.6.3.35 | 469607.5.peg.1261 and 469607.5.peg.1262 and 469607.5.peg.1260 and 469607.5.peg.1263 | -
NACt2r: Nicotinic acid transport by proton symport reversible | H+ [cytosol] + Nicotinate [cytosol] ⇌ H+ [extracellular space] + Nicotinate [extracellular space] | several | - | - | -
NAt3_1: Sodium Proton Antiporter (H:Na Is 1:1) | H+ [extracellular space] + Sodium [cytosol] ⇌ H+ [cytosol] + Sodium [extracellular space] | several | - | 469607.5.peg.2113 or 469607.5.peg.346 or 469607.5.peg.1037 | -
NH4tb: Transport of Ammonium ion | Ammonium [extracellular space] ⇌ Ammonium [cytosol] | several | - | - | -
O2t: O2 Transport (Diffusion) | O2 [extracellular space] ⇌ O2 [cytosol] | several | - | - | -
OCDCAtr: Fatty Acid Transport via Diffusion | octadecanoate (n-C18:0) [extracellular space] ⇌ octadecanoate (n-C18:0) [cytosol] | several | - | - | -
PBt: Lead (Pb+2) ABC transporter | ATP [cytosol] + H2O [cytosol] + Lead [cytosol] → ADP [cytosol] + H+ [cytosol] + Lead [extracellular space] + phosphate [cytosol] | several | - | 469607.5.peg.1677 or 469607.5.peg.844 or 469607.5.peg.1676 | -
PHEt2r: L-phenylalanine reversible transport via proton symport | H+ [extracellular space] + L-phenylalanine [extracellular space] ⇌ H+ [cytosol] + L-phenylalanine [cytosol] | several | - | - | -
PIt7: Phosphate Transport In/Out via Three Na+ Symporter | 3 Sodium [extracellular space] + phosphate [extracellular space] ⇌ 3 Sodium [cytosol] + phosphate [cytosol] | several | - | 469607.5.peg.556 | -
PNTOt4: Pantothenate sodium symporter | Sodium [extracellular space] + (R)-Pantothenate [extracellular space] → Sodium [cytosol] + (R)-Pantothenate [cytosol] | several | - | 469607.5.peg.847 | -
PPAt2r: Propionate transport via proton symport reversible | H+ [cytosol] + propionate [cytosol] ⇌ H+ [extracellular space] + propionate [extracellular space] | several | - | - | -
PROt4r: proline transporter | Sodium [extracellular space] + L-proline [extracellular space] ⇌ Sodium [cytosol] + L-proline [cytosol] | several | - | 469607.5.peg.102 | -
SALCpts: salicin transport via PEP:Pyr PTS | Phosphoenolpyruvate [cytosol] + Salicin [extracellular space] → pyruvate [cytosol] + Salicin 6-phosphate [cytosol] | several | - | (469607.5.peg.156 or 469607.5.peg.143) and 469607.5.peg.144 | -
SBTpts: D sorbitol transport via PEPPyr PTS | Phosphoenolpyruvate [cytosol] + D-glucitol [extracellular space] → pyruvate [cytosol] + D-Sorbitol 6-phosphate [cytosol] | several | - | (469607.5.peg.156 or 469607.5.peg.143) and 469607.5.peg.144 | -
SERt2r: L-serine reversible transport via proton symport | H+ [extracellular space] + L-serine [extracellular space] ⇌ H+ [cytosol] + L-serine [cytosol] | several | - | - | -
SO4t2: sulfate transport in via proton symport | H+ [extracellular space] + sulfate [extracellular space] ⇌ H+ [cytosol] + sulfate [cytosol] | several | - | - | -
SPMDabc: spermidine transport via ABC system | ATP [cytosol] + H2O [cytosol] + Spermidine [extracellular space] → ADP [cytosol] + H+ [cytosol] + phosphate [cytosol] + Spermidine [cytosol] | several | 3.6.3.31 | (469607.5.peg.514 or 469607.5.peg.141 or 469607.5.peg.614) and 469607.5.peg.139 and 469607.5.peg.140 and 469607.5.peg.1223 | -
SUCCt2r: succinate transport via proton symport | H+ [extracellular space] + Succinate [extracellular space] ⇌ H+ [cytosol] + Succinate [cytosol] | several | - | - | -
SUCpts: sucrose transport via PEP:Pyr PTS | Phosphoenolpyruvate [cytosol] + Sucrose [extracellular space] → pyruvate [cytosol] + Sucrose 6-phosphate [cytosol] | several | - | (469607.5.peg.156 or 469607.5.peg.143) and 469607.5.peg.144 | -
THMt3: Thiamine Transport in via Proton Antiport | H+ [cytosol] + Thiamin [extracellular space] ⇌ H+ [extracellular space] + Thiamin [cytosol] | several | - | - | -
THRt2r: L-threonine reversible transport via proton symport | H+ [extracellular space] + L-threonine [extracellular space] ⇌ H+ [cytosol] + L-threonine [cytosol] | several | - | - | -
TREpts: trehalose transport via PEP:Pyr PTS | Phosphoenolpyruvate [cytosol] + Trehalose [extracellular space] → pyruvate [cytosol] + alpha,alpha-Trehalose 6-phosphate [cytosol] | several | 2.7.1.69 | (469607.5.peg.156 or 469607.5.peg.143) and 469607.5.peg.144 | -
TRPt2r: L-tryptophan reversible transport via proton symport | H+ [extracellular space] + L-tryptophan [extracellular space] ⇌ H+ [cytosol] + L-tryptophan [cytosol] | several | - | - | -
TTDCAt2: Tetradecanoate transport via proton symport | H+ [extracellular space] + tetradecanoate (n-C14:0) [extracellular space] → H+ [cytosol] + tetradecanoate (n-C14:0) [cytosol] | several | - | - | -
TTDCAtr: Tetradecanoate (Transport) | tetradecanoate (n-C14:0) [extracellular space] ⇌ tetradecanoate (n-C14:0) [cytosol] | several | - | - | -
TYRt2r: L-tyrosine reversible transport via proton symport | H+ [extracellular space] + L-tyrosine [extracellular space] ⇌ H+ [cytosol] + L-tyrosine [cytosol] | several | - | - | -
URAt2r: uracil transport in via proton symport reversible | H+ [extracellular space] + uracil [extracellular space] ⇌ H+ [cytosol] + uracil [cytosol] | several | - | 469607.5.peg.1196 | -
VALabc: L-valine transport via ABC system | ATP [cytosol] + H2O [cytosol] + L-valine [extracellular space] → ADP [cytosol] + H+ [cytosol] + phosphate [cytosol] + L-valine [cytosol] | several | - | 469607.5.peg.1621 or 469607.5.peg.1619 or 469607.5.peg.1617 or 469607.5.peg.1620 or 469607.5.peg.1618 | -
VALt2r: L-valine reversible transport via proton symport | H+ [extracellular space] + L-valine [extracellular space] ⇌ H+ [cytosol] + L-valine [cytosol] | several | - | 469607.5.peg.1369 or 469607.5.peg.1373 or 469607.5.peg.47 | -
r1144: Major Facilitator (Mfs) Tcdb:2.A.18.6.3 | L-glutamate(1-) [extracellular space] + Sodium [extracellular space] → L-glutamate(1-) [cytosol] + Sodium [cytosol] | several | - | - | -
r2137: Major Facilitator(MFS) TCDB:2.A.1.14.6 | Chloride [extracellular space] ⇌ Chloride [cytosol] | several | - | - | -
Cuabc: Copper transport via ABC system | ATP [cytosol] + Cu2+ [extracellular space] + H2O [cytosol] → ADP [cytosol] + Cu2+ [cytosol] + H+ [cytosol] + phosphate [cytosol] | several | 3.6.3.4 | 469607.5.peg.1677 or 469607.5.peg.844 or 469607.5.peg.1676 | -
Cut1: Copper export via ATPase | ATP [cytosol] + Cu2+ [cytosol] + H2O [cytosol] → ADP [cytosol] + Cu2+ [extracellular space] + H+ [cytosol] + phosphate [cytosol] | several | 3.6.3, 3.6.3.4 | 469607.5.peg.1677 or 469607.5.peg.844 or 469607.5.peg.1676 | -
Kt3r: potassium proton antiporter | H+ [extracellular space] + potassium [cytosol] ⇌ H+ [cytosol] + potassium [extracellular space] | several | - | 469607.5.peg.1020 or 469607.5.peg.2021 or 469607.5.peg.2020 or 469607.5.peg.1682 | -
ZN2t4: Zinc transport out via antiport | H+ [extracellular space] + potassium [extracellular space] + Zinc [cytosol] ⇌ H+ [cytosol] + potassium [cytosol] + Zinc [extracellular space] | several | - | - | -
LYSt2r: L-lysine reversible transport via proton symport | H+ [extracellular space] + L-lysinium(1+) [extracellular space] ⇌ H+ [cytosol] + L-lysinium(1+) [cytosol] | several | - | - | -
LYSt3: L-lysine transport out via proton antiport (cytoplasm to extracellular) | H+ [extracellular space] + L-lysinium(1+) [cytosol] → H+ [cytosol] + L-lysinium(1+) [extracellular space] | several | - | 469607.5.peg.921 | -
MG2abc: magnesium transport via ABC system | ATP [cytosol] + H2O [cytosol] + magnesium [extracellular space] → ADP [cytosol] + H+ [cytosol] + magnesium [cytosol] + phosphate [cytosol] | several | 3.6.3.2 | - | -
MGt5: magnesium transport in/out via permease (no H+) | magnesium [cytosol] ⇌ magnesium [extracellular space] | several | - | 469607.5.peg.571 or 469607.5.peg.1803 | -
PTRCabc: Putrescine-ABC transport | ATP [cytosol] + H2O [cytosol] + Putrescine [extracellular space] → ADP [cytosol] + H+ [cytosol] + phosphate [cytosol] + Putrescine [cytosol] | several | 3.6.3.31 | (469607.5.peg.514 or 469607.5.peg.141 or 469607.5.peg.614) and 469607.5.peg.139 and 469607.5.peg.140 and 469607.5.peg.1223 | -
PTRCtex2: putrescine excretion (cytosol to extracellular) | Putrescine [cytosol] → Putrescine [extracellular space] | several | - | - | -
RIBABCte: D-ribose transport out via ABC system | ATP [cytosol] + H2O [cytosol] + D-ribose [cytosol] → ADP [cytosol] + H+ [cytosol] + phosphate [cytosol] + D-ribose [extracellular space] | several | - | 469607.5.peg.315 | -
RIBabc: D-ribose transport via ABC system | ATP [cytosol] + H2O [cytosol] + D-ribose [extracellular space] → ADP [cytosol] + H+ [cytosol] + phosphate [cytosol] + D-ribose [cytosol] | several | 3.6.3.17 | 469607.5.peg.315 | -